Pentose phosphate pathway in an organism or community that the file does not name
Subsystem of BbigeminaBOND (maureencarey/paradigm), a genome-scale metabolic model of an organism or community that the file does not name. It holds 11 reactions and 5 genes.
The model file names no subsystems; reactions are grouped by the subsystem or pathway that their identifiers have in BiGG, VMH, KEGG or MetaCyc, so a group may be only a fragment of its pathway.

1. Ribose-5-phosphate isomerase, EC 5.3.1.6
   Alpha-D-Ribose 5-phosphate => D-Ribulose 5-phosphate  (cytosol)
   Genes: BBBOND_0304000-t26_1-p1

2. Ribulose 5-Phosphate 3-Epimerase
   2 D-Ribulose 5-phosphate <=> 2 D-Xylulose 5-phosphate  (cytosol)

3. Transketolase, EC 2.2.1.1
   Alpha-D-Ribose 5-phosphate + D-Xylulose 5-phosphate <=> Glyceraldehyde 3-phosphate + Sedoheptulose 7-phosphate  (cytosol)

4. Transaldolase, EC 2.2.1.2
   Glyceraldehyde 3-phosphate + Sedoheptulose 7-phosphate => D-Erythrose 4-phosphate + D-Fructose 6-phosphate  (cytosol)

5. Transketolase, EC 2.2.1.1
   D-Erythrose 4-phosphate + D-Xylulose 5-phosphate <=> D-Fructose 6-phosphate + Glyceraldehyde 3-phosphate  (cytosol)

6. Phosphofructokinase (s7p), EC 2.7.1.11
   ATP + Sedoheptulose 7-phosphate => ADP + H+ + Sedoheptulose 1,7-bisphosphate  (cytosol)
   Genes: BBBOND_0103960-t26_1-p1

7. Glucose 6-phosphate dehydrogenase, EC 1.1.1.49, 1.1.1.363
   D-Glucose 6-phosphate + NADP+ => 6-phospho-D-glucono-1,5-lactone + H+ + NADPH  (cytosol)
   Genes: BBBOND_0405550-t26_1-p1

8. Phosphogluconate dehydrogenase, EC 1.1.1.44, 1.1.1.351
   6-Phospho-D-gluconate + NADP+ => CO2 + NADPH + D-Ribulose 5-phosphate  (cytosol)
   Genes: BBBOND_0211100-t26_1-p1

9. Glucose 6 phosphate isomerase, EC 5.1.3.15, 5.3.1.9
   D-Glucose 6-phosphate => Beta D glucose 6 phosphate  (cytosol)
   Genes: BBBOND_0212090-t26_1-p1

10. Beta-D-Glucose-6-phosphate NADP+ 1-oxoreductase, EC 1.1.1.49, 1.1.1.363
   Beta D glucose 6 phosphate + NADP+ => 6-phospho-D-glucono-1,5-lactone + H+ + NADPH  (cytosol)
   Genes: BBBOND_0405550-t26_1-p1

11. Phosphogluconate Dehydrogenase
   3 6-Phospho-D-gluconate + 3 NADP+ => 3 CO2 + 3 NADPH + 3 D-Ribulose 5-phosphate  (cytosol)

Genes: BBBOND_0304000-t26_1-p1, BBBOND_0405550-t26_1-p1, BBBOND_0211100-t26_1-p1, BBBOND_0212090-t26_1-p1, BBBOND_0103960-t26_1-p1